Path2Models BMID000000142776: Phenylalanine metabolism
Organism: Taylorella equigenitalis ATCC 35865
6 reactions and 3 genes.
The model assigns no subsystems; reactions are grouped by the KEGG pathway of their KEGG reaction, so a group may be only a fragment of its pathway. Arrows are two-way because the pipeline did not curate directions.

- 2-oxoglutarate + L-phenylalanine <-> keto-phenylpyruvate + L-glutamate in the intracellular. L-Phenylalanine:2-oxoglutarate aminotransferase (EC 2.6.1.1, 2.6.1.24, 2.6.1.42, 2.6.1.5, 2.6.1.57, 2.6.1.58, 2.6.1.60, 2.6.1.7, 2.6.1.9), encoded by KUI_0857. KEGG R00694.
- 2-oxoglutarate + D-phenylalanine zwitterion <-> keto-phenylpyruvate + D-glutamate in the intracellular. D-Phenylalanine:2-oxoglutarate aminotransferase (EC 2.6.1.21), encoded by KUI_0058. KEGG R01582.
- H2O + D-phenylalanine zwitterion + an oxidized electron acceptor <-> NH4(+) + keto-phenylpyruvate + AH2 in the intracellular. D-phenylalanine:acceptor oxidoreductase (deaminating) (EC 1.4.99.1), encoded by KUI_0286. KEGG R01374.
- H2O + NAD(+) + L-phenylalanine <-> H(+) + NADH(2-) + NH4(+) + keto-phenylpyruvate in the intracellular. L-phenylalanine:NAD+ oxidoreductase (deaminating) (EC 1.4.1.20, 1.4.1.9), encoded by KUI_0857. KEGG R00688.
- H2O + dioxygen + L-phenylalanine <-> NH4(+) + keto-phenylpyruvate + hydrogen peroxide in the intracellular. L-Phenylalanine:oxygen oxidoreductase (deaminating) (EC 1.4.3.2), encoded by KUI_0857. KEGG R00689.
- pyruvate + L-phenylalanine <-> keto-phenylpyruvate + L-alanine zwitterion in the intracellular. L-phenylalanine:pyruvate aminotransferase (EC 2.6.1.58), encoded by KUI_0857. KEGG R00692.